GCA_001314995.1 (dienerlab/2026_strain_course): gondoate biosynthesis (anaerobic)
Organism: an organism or community that the file does not name
75 reactions and 10 genes.

1. Dodecanoyl-[acyl-carrier protein]:malonyl-CoA C-acyltransferase(decarboxylating, oxoacyl- and enoyl-reducing), EC 2.3.1.85, 2.3.1.86
   H+ + NADH + (2E)-Dodecenoyl-[acp] → NAD + Dodecanoyl-ACP  (cytosol)
   Genes: CP012938_1_1616 or CP012938_1_2779 or CP012938_1_3602 or CP012938_1_3805

2. dodecanoyl-[acyl-carrier-protein]:malonyl-[acyl-carrier-protein] C-acyltransferase (decarboxylating), EC 2.3.1.85, 2.3.1.86
   H+ + Dodecanoyl-ACP + Malonyl-acyl-carrierprotein- → CO2 + 3-oxotetradecanoyl-acp + ACP  (cytosol)
   Genes: CP012938_1_2779 or CP012938_1_3429 or CP012938_1_3602 or CP012938_1_3805 or CP012938_1_3885 or CP012938_1_4008 or CP012938_1_536

3. (3R)-3-Hydroxytetradecanoyl-[acyl-carrier-protein]:NADP+ oxidoreductase, EC 2.3.1.85, 2.3.1.86
   NADP + HMA ⇌ H+ + NADPH + 3-oxotetradecanoyl-acp  (cytosol)
   Genes: CP012938_1_2779 or CP012938_1_3602 or CP012938_1_3805 or CP012938_1_4009

4. (3R)-3-Hydroxybutanoyl-[acyl-carrier-protein] hydro-lyase, EC 4.2.1.59
   (R)-3-Hydroxybutanoyl-[acyl-carrier protein] → H2O + But-2-enoyl-[acyl-carrier protein]  (cytosol)
   Genes: CP012938_1_4413

5. Butyryl-[acyl-carrier protein]:malonyl-CoA C-acyltransferase(decarboxylating, oxoacyl- and enoyl-reducing), EC 2.3.1.85, 2.3.1.86
   H+ + NADH + But-2-enoyl-[acyl-carrier protein] → NAD + Butyryl-ACP  (cytosol)
   Genes: CP012938_1_1616 or CP012938_1_2779 or CP012938_1_3602 or CP012938_1_3805

6. butyryl-[acyl-carrier protein]:malonyl-[acyl-carrier-protein] C-acyltransferase (decarboxylating), EC 2.3.1.85, 2.3.1.86
   H+ + Butyryl-ACP + Malonyl-acyl-carrierprotein- → CO2 + 3-Oxohexanoyl-[acp] + ACP  (cytosol)
   Genes: CP012938_1_2779 or CP012938_1_3429 or CP012938_1_3602 or CP012938_1_3805 or CP012938_1_3885 or CP012938_1_4008 or CP012938_1_536

7. (3R)-3-Hydroxyhexanoyl-[acyl-carrier-protein]:NADP+ oxidoreductase, EC 2.3.1.85, 2.3.1.86
   NADP + D-3-Hydroxyhexanoyl-[acp] ⇌ H+ + NADPH + 3-Oxohexanoyl-[acp]  (cytosol)
   Genes: CP012938_1_2779 or CP012938_1_3602 or CP012938_1_3805 or CP012938_1_4009

8. 3-hydroxyacyl-[acyl-carrier-protein] dehydratase (n-C4:0), EC 4.2.1.59
   (R)-3-Hydroxyacyl-[acyl-carrier protein] ⇌ H2O + But-2-enoyl-[acyl-carrier protein]  (cytosol)
   Genes: CP012938_1_4413

9. (3R)-3-Hydroxybutanoyl-[acyl-carrier-protein] hydro-lyase, EC 2.3.1.85, 2.3.1.86
   D-3-Hydroxyhexanoyl-[acp] ⇌ H2O + (2E)-Hexenoyl-[acp]  (cytosol)
   Genes: CP012938_1_2779 or CP012938_1_3602 or CP012938_1_3805 or CP012938_1_4413

10. Hexanoyl-[acyl-carrier protein]:malonyl-CoA C-acyltransferase(decarboxylating, oxoacyl- and enoyl-reducing), EC 2.3.1.85, 2.3.1.86
   H+ + NADH + (2E)-Hexenoyl-[acp] → NAD + Hexanoyl-ACP  (cytosol)
   Genes: CP012938_1_1616 or CP012938_1_2779 or CP012938_1_3602 or CP012938_1_3805

11. hexanoyl-[acyl-carrier protein]:malonyl-[acyl-carrier-protein] C-acyltransferase (decarboxylating), EC 2.3.1.85, 2.3.1.86
   H+ + Hexanoyl-ACP + Malonyl-acyl-carrierprotein- → CO2 + 3-oxooctanoyl-acp + ACP  (cytosol)
   Genes: CP012938_1_2779 or CP012938_1_3429 or CP012938_1_3602 or CP012938_1_3805 or CP012938_1_3885 or CP012938_1_4008 or CP012938_1_536

12. (3R)-3-Hydroxyoctanoyl-[acyl-carrier-protein]:NADP+ oxidoreductase, EC 2.3.1.85, 2.3.1.86
   NADP + (R)-3-Hydroxyoctanoyl-[acyl-carrier protein] ⇌ H+ + NADPH + 3-oxooctanoyl-acp  (cytosol)
   Genes: CP012938_1_2779 or CP012938_1_3602 or CP012938_1_3805 or CP012938_1_4009

13. (3R)-3-Hydroxypalmitoyl-[acyl-carrier-protein] hydro-lyase, EC 2.3.1.85, 2.3.1.86
   R-3-hydroxypalmitoyl-acyl-carrierprotein- ⇌ H2O + (2E)-Hexadecenoyl-[acp]  (cytosol)
   Genes: CP012938_1_2779 or CP012938_1_3602 or CP012938_1_3805 or CP012938_1_4413

14. Hexadecanoyl-[acyl-carrier protein]:malonyl-CoA C-acyltransferase(decarboxylating, oxoacyl- and enoyl-reducing), EC 2.3.1.85, 2.3.1.86
   H+ + NADH + (2E)-Hexadecenoyl-[acp] → NAD + hexadecanoyl-acp  (cytosol)
   Genes: CP012938_1_1616 or CP012938_1_2779 or CP012938_1_3602 or CP012938_1_3805

15. trans hexadecenoyl-[acp] reductase, EC 1.3.1.9
   H+ + NADH + (2E)-Hexadecenoyl-[acp] → NAD + Palmitoyl-ACP  (cytosol)
   Genes: CP012938_1_1616

16. 3-oxoacyl-[acyl-carrier-protein] synthase (n-C18:0), EC 2.3.1.179, 2.3.1.41
   H+ + Malonyl-acyl-carrierprotein- + Palmitoyl-ACP → CO2 + ACP + 3-Oxooctadecanoyl-[acyl-carrier protein]  (cytosol)
   Genes: CP012938_1_3429 or CP012938_1_4008

17. 3-oxoacyl-[acyl-carrier-protein] reductase (n-C18:0), EC 1.1.1.100
   H+ + NADPH + 3-Oxooctadecanoyl-[acyl-carrier protein] ⇌ NADP + R-3-Hydroxyoctadecanoyl-acyl-carrierprotein-  (cytosol)
   Genes: CP012938_1_4009

18. 3-hydroxyacyl-[acyl-carrier-protein] dehydratase (n-C18:0), EC 4.2.1.59
   R-3-Hydroxyoctadecanoyl-acyl-carrierprotein- → H2O + trans-octadec-2-enoyl-[acyl-carrier protein]  (cytosol)
   Genes: CP012938_1_4413

19. (3R)-3-Hydroxybutanoyl-[acyl-carrier-protein] hydro-lyase, EC 2.3.1.85, 2.3.1.86
   (R)-3-Hydroxyoctanoyl-[acyl-carrier protein] → H2O + (2E)-Octenoyl-[acp]  (cytosol)
   Genes: CP012938_1_2779 or CP012938_1_3602 or CP012938_1_3805 or CP012938_1_4413

20. Octanoyl-[acyl-carrier protein]:malonyl-CoA C-acyltransferase(decarboxylating, oxoacyl- and enoyl-reducing), EC 2.3.1.85, 2.3.1.86
   H+ + NADH + (2E)-Octenoyl-[acp] → NAD + Octanoyl-ACP  (cytosol)
   Genes: CP012938_1_1616 or CP012938_1_2779 or CP012938_1_3602 or CP012938_1_3805

21. Octanoyl-[acyl-carrier protein]:malonyl-[acyl-carrier-protein] C-acyltransferase (decarboxylating), EC 2.3.1.85, 2.3.1.86
   H+ + Octanoyl-ACP + Malonyl-acyl-carrierprotein- → CO2 + 3-oxodecanoyl-acp + ACP  (cytosol)
   Genes: CP012938_1_2779 or CP012938_1_3429 or CP012938_1_3602 or CP012938_1_3805 or CP012938_1_3885 or CP012938_1_4008 or CP012938_1_536

22. (3R)-3-Hydroxydecanoyl-[acyl-carrier-protein]:NADP+ oxidoreductase, EC 2.3.1.85, 2.3.1.86
   H+ + NADPH + 3-oxodecanoyl-acp → NADP + (R)-3-Hydroxydecanoyl-[acyl-carrier protein]  (cytosol)
   Genes: CP012938_1_2779 or CP012938_1_3602 or CP012938_1_3805 or CP012938_1_4009

23. (3R)-3-Hydroxybutanoyl-[acyl-carrier-protein] hydro-lyase, EC 2.3.1.85, 2.3.1.86
   (R)-3-Hydroxydecanoyl-[acyl-carrier protein] ⇌ H2O + (2E)-Decenoyl-[acp]  (cytosol)
   Genes: CP012938_1_2779 or CP012938_1_3602 or CP012938_1_3805 or CP012938_1_4413

24. Decanoyl-[acyl-carrier protein]:malonyl-CoA C-acyltransferase(decarboxylating, oxoacyl- and enoyl-reducing), EC 2.3.1.85, 2.3.1.86
   H+ + NADH + (2E)-Decenoyl-[acp] → NAD + Decanoyl-ACP  (cytosol)
   Genes: CP012938_1_1616 or CP012938_1_2779 or CP012938_1_3602 or CP012938_1_3805

25. Decanoyl-[acyl-carrier protein]:malonyl-[acyl-carrier-protein] C-acyltransferase (decarboxylating), EC 2.3.1.85, 2.3.1.86
   H+ + Decanoyl-ACP + Malonyl-acyl-carrierprotein- → CO2 + 3-oxododecanoyl-acp + ACP  (cytosol)
   Genes: CP012938_1_2779 or CP012938_1_3429 or CP012938_1_3602 or CP012938_1_3805 or CP012938_1_3885 or CP012938_1_4008 or CP012938_1_536

26. (3R)-3-Hydroxydodecanoyl-[acyl-carrier-protein]:NADP+ oxidoreductase, EC 2.3.1.85, 2.3.1.86
   NADP + D-3-Hydroxydodecanoyl-[acp] ⇌ H+ + NADPH + 3-oxododecanoyl-acp  (cytosol)
   Genes: CP012938_1_2779 or CP012938_1_3602 or CP012938_1_3805 or CP012938_1_4009

27. (3R)-3-Hydroxypalmitoyl-[acyl-carrier-protein] hydro-lyase, EC 2.3.1.85, 2.3.1.86
   HMA ⇌ H2O + (2E)-Tetradecenoyl-[acp]  (cytosol)
   Genes: CP012938_1_2779 or CP012938_1_3602 or CP012938_1_3805 or CP012938_1_4413

28. Tetradecanoyl-[acyl-carrier protein]:malonyl-CoA C-acyltransferase(decarboxylating, oxoacyl- and enoyl-reducing), EC 2.3.1.85, 2.3.1.86
   H+ + NADH + (2E)-Tetradecenoyl-[acp] → NAD + Myristoyl-ACP  (cytosol)
   Genes: CP012938_1_1616 or CP012938_1_2779 or CP012938_1_3602 or CP012938_1_3805

29. Tetradecanoyl-[acyl-carrier protein]:malonyl-[acyl-carrier-protein] C-acyltransferase (decarboxylating), EC 2.3.1.85, 2.3.1.86
   H+ + Myristoyl-ACP + Malonyl-acyl-carrierprotein- → CO2 + 3-oxohexadecanoyl-acp + ACP  (cytosol)
   Genes: CP012938_1_2779 or CP012938_1_3429 or CP012938_1_3602 or CP012938_1_3805 or CP012938_1_3885 or CP012938_1_4008 or CP012938_1_536

30. (3R)-3-Hydroxypalmitoyl-[acyl-carrier-protein]:NADP+ oxidoreductase, EC 2.3.1.85, 2.3.1.86
   NADP + R-3-hydroxypalmitoyl-acyl-carrierprotein- ⇌ H+ + NADPH + 3-oxohexadecanoyl-acp  (cytosol)
   Genes: CP012938_1_2779 or CP012938_1_3602 or CP012938_1_3805 or CP012938_1_4009

31. (3R)-3-Hydroxybutanoyl-[acyl-carrier protein]:NADP+ oxidoreductase, EC 2.3.1.85, 2.3.1.86
   NADP + (R)-3-Hydroxybutanoyl-[acyl-carrier protein] ⇌ H+ + NADPH + Acetoacetyl-ACP  (cytosol)
   Genes: CP012938_1_2779 or CP012938_1_3602 or CP012938_1_3805 or CP012938_1_4009

32. Acyl-[acyl-carrier-protein]:malonyl-[acyl-carrier-protein] C-acyltransferase (decarboxylating), EC 2.3.1.85, 2.3.1.86
   H+ + Malonyl-acyl-carrierprotein- + Acetyl-ACP → CO2 + Acetoacetyl-ACP + ACP  (cytosol)
   Genes: CP012938_1_2779 or CP012938_1_3429 or CP012938_1_3602 or CP012938_1_3805 or CP012938_1_3885 or CP012938_1_4008 or CP012938_1_536

33. 4-methyl-3-oxo-hexanoyl-ACP:NADP+ oxidoreductase, EC 1.1.1.100
   H+ + NADPH + 4-methyl-3-oxo-hexanoyl-ACP ⇌ NADP + 4-methyl-3-hydroxy-hexanoyl-ACP  (cytosol)
   Genes: CP012938_1_4009

34. 6-methyl-3-oxo-octanoyl-ACP:NADP+ oxidoreductase, EC 1.1.1.100
   H+ + NADPH + 6-methyl-3-oxo-octanoyl-ACP ⇌ NADP + 6-methyl-3-hydroxy-octanoyl-ACP  (cytosol)
   Genes: CP012938_1_4009

35. 8-methyl-3-oxo-decanoyl-ACP:NADP+ oxidoreductase, EC 1.1.1.100
   H+ + NADPH + 8-methyl-3-oxo-decanoyl-ACP ⇌ NADP + 8-methyl-3-hydroxy-decanoyl-ACP  (cytosol)
   Genes: CP012938_1_4009

36. 10-methyl-3-oxo-dodecanoyl-ACP:NADP+ oxidoreductase, EC 1.1.1.100
   H+ + NADPH + 10-methyl-3-oxo-dodecanoyl-ACP ⇌ NADP + 10-methyl-3-hydroxy-dodecanoyl-ACP  (cytosol)
   Genes: CP012938_1_4009

37. 12-methyl-3-oxo-tetra-decanoyl-ACP:NADP+ oxidoreductase, EC 1.1.1.100
   H+ + NADPH + 12-methyl-3-oxo-tetra-decanoyl-ACP ⇌ NADP + 12-methyl-3-hydroxy-tetra-decanoyl-ACP  (cytosol)
   Genes: CP012938_1_4009

38. 14-methyl-3-oxo-hexa-decanoyl-ACP:NADP+ oxidoreductase, EC 1.1.1.100
   H+ + NADPH + 14-methyl-3-oxo-hexa-decanoyl-ACP ⇌ NADP + 14-methyl-3-hydroxy-hexa-decanoyl-ACP  (cytosol)
   Genes: CP012938_1_4009

39. 5-methyl-3-oxo-hexanoyl-ACP:NADP+ oxidoreductase, EC 1.1.1.100
   H+ + NADPH + 5-methyl-3-oxo-hexanoyl-ACP ⇌ NADP + 5-methyl-3-hydroxy-hexanoyl-ACP  (cytosol)
   Genes: CP012938_1_4009

40. 7-methyl-3-oxo-octanoyl-ACP:NADP+ oxidoreductase, EC 1.1.1.100
   H+ + NADPH + 7-methyl-3-oxo-octanoyl-ACP ⇌ NADP + 7-methyl-3-hydroxy-octanoyl-ACP  (cytosol)
   Genes: CP012938_1_4009

41. 9-methyl-3-oxo-decanoyl-ACP:NADP+ oxidoreductase, EC 1.1.1.100
   H+ + NADPH + 9-methyl-3-oxo-decanoyl-ACP ⇌ NADP + 9-methyl-3-hydroxy-decanoyl-ACP  (cytosol)
   Genes: CP012938_1_4009

42. 11-methyl-3-oxo-dodecanoyl-ACP:NADP+ oxidoreductase, EC 1.1.1.100
   H+ + NADPH + 11-methyl-3-oxo-dodecanoyl-ACP ⇌ NADP + 11-methyl-3-hydroxy-dodecanoyl-ACP  (cytosol)
   Genes: CP012938_1_4009

43. 13-methyl-3-oxo-tetra-decanoyl-ACP:NADP+ oxidoreductase, EC 1.1.1.100
   H+ + NADPH + 13-methyl-3-oxo-tetra-decanoyl-ACP ⇌ NADP + 13-methyl-3-hydroxy-tetra-decanoyl-ACP  (cytosol)
   Genes: CP012938_1_4009

44. 15-methyl-3-oxo-hexa-decanoyl-ACP:NADP+ oxidoreductase, EC 1.1.1.100
   H+ + NADPH + 15-methyl-3-oxo-hexa-decanoyl-ACP ⇌ NADP + 15-methyl-3-hydroxy-hexa-decanoyl-ACP  (cytosol)
   Genes: CP012938_1_4009

45. 4-methyl-3-oxo-pentanoyl-ACP:NADP+ oxidoreductase, EC 1.1.1.100
   H+ + NADPH + 4-methyl-3-oxo-pentanoyl-ACP ⇌ NADP + 4-methyl-3-hydroxy-pentanoyl-ACP  (cytosol)
   Genes: CP012938_1_4009

46. 6-methyl-3-oxo-heptanoyl-ACP:NADP+ oxidoreductase, EC 1.1.1.100
   H+ + NADPH + 6-methyl-3-oxo-heptanoyl-ACP ⇌ NADP + 6-methyl-3-hydroxy-heptanoyl-ACP  (cytosol)
   Genes: CP012938_1_4009

47. 8-methyl-3-oxo-nonanoyl-ACP:NADP+ oxidoreductase, EC 1.1.1.100
   H+ + NADPH + 8-methyl-3-oxo-nonanoyl-ACP ⇌ NADP + 8-methyl-3-hydroxy-nonanoyl-ACP  (cytosol)
   Genes: CP012938_1_4009

48. 10-methyl-3-oxo-undecanoyl-ACP:NADP+ oxidoreductase, EC 1.1.1.100
   H+ + NADPH + 10-methyl-3-oxo-undecanoyl-ACP ⇌ NADP + 10-methyl-3-hydroxy-undecanoyl-ACP  (cytosol)
   Genes: CP012938_1_4009

49. 12-methyl-3-oxo-tridecanoyl-ACP:NADP+ oxidoreductase, EC 1.1.1.100
   H+ + NADPH + 12-methyl-3-oxo-tridecanoyl-ACP ⇌ NADP + 12-methyl-3-hydroxy-tridecanoyl-ACP  (cytosol)
   Genes: CP012938_1_4009

50. 14-methyl-3-oxo-pentadecanoyl-ACP:NADP+ oxidoreductase, EC 1.1.1.100
   H+ + NADPH + 14-methyl-3-oxo-pentadecanoyl-ACP ⇌ NADP + 14-methyl-3-hydroxy-pentadecanoyl-ACP  (cytosol)
   Genes: CP012938_1_4009

51. 3-Hydroxyoctodecanoyl-ACP:NADP+ oxidoreductase, EC 1.1.1.100
   H+ + NADPH + 3-Oxooctodecanoyl-ACP ⇌ NADP + 3-Hydroxyoctodecanoyl-ACP  (cytosol)
   Genes: CP012938_1_4009

52. acyl-[acyl-carrier-protein]:NAD+ oxidoreductase, EC 1.3.1.9
   H+ + NADH + trans-2,3-Dehydroacyl-[acyl-carrier protein] → NAD + Acyl-[acyl-carrier protein]  (cytosol)
   Genes: CP012938_1_1616

53. (3R)-3-Hydroxypalmitoyl-[acyl-carrier protein] hydro-lyase, EC 4.2.1.59
   R-3-hydroxypalmitoyl-acyl-carrierprotein- ⇌ H2O + 2-Hexadecenoyl-[acyl-carrier protein]  (cytosol)
   Genes: CP012938_1_4413

54. rxn07579, EC 1.3.1.9
   H+ + NADH + (2E)-Octadecenoyl-[acp] → NAD + Stearoyl-[acyl-carrier protein]  (cytosol)
   Genes: CP012938_1_1616

55. 3-oxoacyl-[acyl-carrier-protein] synthase (n-C12:1), EC 2.3.1.179, 2.3.1.41
   H+ + Malonyl-acyl-carrierprotein- + cis-dec-3-enoyl-[acyl-carrier protein] → CO2 + ACP + 3-oxo-cis-dodec-5-enoyl-[acyl-carrier protein]  (cytosol)
   Genes: CP012938_1_3429 or CP012938_1_4008

56. 3-oxoacyl-[acyl-carrier-protein] reductase (n-C12:1), EC 1.1.1.100
   H+ + NADPH + 3-oxo-cis-dodec-5-enoyl-[acyl-carrier protein] ⇌ NADP + (R)-3-hydroxy-cis-dodec-5-enoyl-[acyl-carrier protein]  (cytosol)
   Genes: CP012938_1_4009

57. 3-hydroxyacyl-[acyl-carrier-protein] dehydratase (n-C12:1), EC 4.2.1.59
   (R)-3-hydroxy-cis-dodec-5-enoyl-[acyl-carrier protein] → H2O + trans-3-cis-5-dodecenoyl-[acyl-carrier protein]  (cytosol)
   Genes: CP012938_1_4413

58. enoyl-[acyl-carrier-protein] reductase (NADH) (n-C12:1), EC 1.3.1.9
   H+ + NADH + trans-3-cis-5-dodecenoyl-[acyl-carrier protein] ⇌ NAD + cis-dodec-5-enoyl-[acyl-carrier protein]  (cytosol)
   Genes: CP012938_1_1616

59. 3-oxoacyl-[acyl-carrier-protein] synthase (n-C14:1), EC 2.3.1.179, 2.3.1.41
   H+ + Malonyl-acyl-carrierprotein- + cis-dodec-5-enoyl-[acyl-carrier protein] → CO2 + ACP + 3-oxo-cis-myristol-7-eoyl-[acyl-carrier protein]  (cytosol)
   Genes: CP012938_1_3429 or CP012938_1_4008

60. 3-oxoacyl-[acyl-carrier-protein] reductase (n-C14:1), EC 1.1.1.100
   H+ + NADPH + 3-oxo-cis-myristol-7-eoyl-[acyl-carrier protein] ⇌ NADP + (R)-3-hydroxy-cis-myristol-7-eoyl-[acyl-carrier protein]  (cytosol)
   Genes: CP012938_1_4009

61. 3-hydroxyacyl-[acyl-carrier-protein] dehydratase (n-C14:1), EC 4.2.1.59
   (R)-3-hydroxy-cis-myristol-7-eoyl-[acyl-carrier protein] → H2O + trans-3-cis-7-myristoleoyl-[acyl-carrier protein]  (cytosol)
   Genes: CP012938_1_4413

62. enoyl-[acyl-carrier-protein] reductase (NADH) (n-C14:1), EC 1.3.1.9
   H+ + NADH + trans-3-cis-7-myristoleoyl-[acyl-carrier protein] ⇌ NAD + Tetradecenoyl-ACP  (cytosol)
   Genes: CP012938_1_1616

63. 3-oxoacyl-[acyl-carrier-protein] synthase (n-C16:1), EC 2.3.1.179, 2.3.1.41
   H+ + Malonyl-acyl-carrierprotein- + Tetradecenoyl-ACP → CO2 + ACP + 3-oxo-cis-palm-9-eoyl-[acyl-carrier protein]  (cytosol)
   Genes: CP012938_1_3429 or CP012938_1_4008

64. 3-oxoacyl-[acyl-carrier-protein] reductase (n-C16:1), EC 1.1.1.100
   H+ + NADPH + 3-oxo-cis-palm-9-eoyl-[acyl-carrier protein] ⇌ NADP + (R)-3-hydroxy-cis-palm-9-eoyl-[acyl-carrier protein]  (cytosol)
   Genes: CP012938_1_4009

65. 3-hydroxyacyl-[acyl-carrier-protein] dehydratase (n-C16:1), EC 4.2.1.59
   (R)-3-hydroxy-cis-palm-9-eoyl-[acyl-carrier protein] → H2O + trans-3-cis-9-palmitoleoyl-[acyl-carrier protein]  (cytosol)
   Genes: CP012938_1_4413

66. enoyl-[acyl-carrier-protein] reductase (NADH) (n-C16:1), EC 1.3.1.9
   H+ + NADH + trans-3-cis-9-palmitoleoyl-[acyl-carrier protein] ⇌ NAD + Hexadecenoyl-ACP  (cytosol)
   Genes: CP012938_1_1616

67. 3-oxoacyl-[acyl-carrier-protein] synthase (n-C18:1), EC 2.3.1.179, 2.3.1.41
   H+ + Malonyl-acyl-carrierprotein- + Hexadecenoyl-ACP → CO2 + ACP + 3-oxo-cis-vacc-11-enoyl-[acyl-carrier protein]  (cytosol)
   Genes: CP012938_1_3429 or CP012938_1_4008

68. 3-oxoacyl-[acyl-carrier-protein] reductase (n-C18:1), EC 1.1.1.100
   H+ + NADPH + 3-oxo-cis-vacc-11-enoyl-[acyl-carrier protein] ⇌ NADP + (R)-3-hydroxy-cis-vacc-11-enoyl-[acyl-carrier protein]  (cytosol)
   Genes: CP012938_1_4009

69. 3-hydroxyacyl-[acyl-carrier-protein] dehydratase (n-C18:1), EC 4.2.1.59
   (R)-3-hydroxy-cis-vacc-11-enoyl-[acyl-carrier protein] → H2O + trans-3-cis-11-vacceoyl-[acyl-carrier protein]  (cytosol)
   Genes: CP012938_1_4413

70. enoyl-[acyl-carrier-protein] reductase (NADH) (n-C18:1), EC 1.3.1.9
   H+ + NADH + trans-3-cis-11-vacceoyl-[acyl-carrier protein] ⇌ NAD + Octadecenoyl-ACP  (cytosol)
   Genes: CP012938_1_1616

71. b-ketoacyl synthetase (Iso-C14:0), EC 2.3.1.179, 2.3.1.41
   12 H+ + 8 NADPH + 4 Malonyl-acyl-carrierprotein- + Iso-C6:0 ACP → 4 CO2 + 4 H2O + 8 NADP + 4 ACP + Iso-C14:0 ACP  (cytosol)
   Genes: CP012938_1_3429 or CP012938_1_4008

72. b-ketoacyl synthetase (Iso-C15:0), EC 2.3.1.179, 2.3.1.41
   12 H+ + 8 NADPH + 4 Malonyl-acyl-carrierprotein- + Iso-C7:0 ACP → 4 CO2 + 4 H2O + 8 NADP + 4 ACP + iso-C15:0 ACP  (cytosol)
   Genes: CP012938_1_3429 or CP012938_1_4008

73. b-ketoacyl synthetase (C15:0), EC 2.3.1.179, 2.3.1.41
   15 H+ + 10 NADPH + 5 Malonyl-acyl-carrierprotein- + Fatty Acid (n-C5:0 ACP) → 5 CO2 + 5 H2O + 10 NADP + 5 ACP + pentadecanoyl-ACP (n-C15:0ACP)  (cytosol)
   Genes: CP012938_1_3429 or CP012938_1_4008

74. b-ketoacyl synthetase (Iso-C16:0), EC 2.3.1.179, 2.3.1.41
   15 H+ + 10 NADPH + 5 Malonyl-acyl-carrierprotein- + Iso-C6:0 ACP → 5 CO2 + 5 H2O + 10 NADP + 5 ACP + Iso-C16:0 ACP  (cytosol)
   Genes: CP012938_1_3429 or CP012938_1_4008

75. b-ketoacyl synthetase (C17:0), EC 2.3.1.179, 2.3.1.41
   18 H+ + 12 NADPH + 6 Malonyl-acyl-carrierprotein- + Fatty Acid (n-C5:0 ACP) → 6 CO2 + 6 H2O + 12 NADP + 6 ACP + heptadecanoyl-ACP (n-C17:0ACP)  (cytosol)
   Genes: CP012938_1_3429 or CP012938_1_4008